One subsystem of iLB1025_tmp (combogenomics/SyntheticMicrobialLoop), a genome-scale metabolic model of an organism or community that the file does not name: 3 reactions and 2 genes.
The model file names no subsystems; reactions are grouped by the subsystem or pathway that their identifiers have in BiGG, VMH, KEGG or MetaCyc, so a group may be only a fragment of its pathway.

1. Urate oxidase, EC 1.7.3.3
   H2O + Oxygen + Urate → 5-Hydroxyisourate + Hydrogen peroxide + H+  (cytoplasm)
   Genes: 308803

2. Hydroxyisourate hydrolase, EC 3.5.2.17
   5-Hydroxyisourate + H2O → 5-Hydroxy-2-oxo-4-ureido-2,5-dihydro-1H-imidazole-5-carboxylate  (cytoplasm)
   Genes: 301017

3. 5-Hydroxy-2-oxo-4-ureido-2,5-dihydro-1H-imidazole-5-carboxylate decarboxylase, spontaneous
   5-Hydroxy-2-oxo-4-ureido-2,5-dihydro-1H-imidazole-5-carboxylate + H+ → Allantoin + CO2  (cytoplasm)

Subsystem: Alternate Carbon and Nitrogen source, Nucleotide Metabolism